SRR9205921.asm1 (Gibbons-Lab/2021_microbiome_course_data): Oxidative Phosphorylation
Organism: an organism or community that the file does not name
23 reactions and 38 genes.
The model file names no subsystems; reactions are grouped by the subsystem or pathway that their identifiers have in BiGG, VMH, KEGG or MetaCyc, so a group may be only a fragment of its pathway.

1. ATP synthase (four protons for one ATP) (periplasm) (ATPS4rpp), EC 3.6.3.14
   ADP [cytosol] + 4 H+ [periplasm] + Phosphate [cytosol] ⇌ ATP [cytosol] + H2O [cytosol] + 3 H+ [cytosol]
   Genes: k141_72_42 or (k141_72_35 and k141_72_42) or (k141_72_35 and k141_72_38 and k141_72_42)
   MetaNetX MNXR96136

2. Calcium transport via ABC system (CA2abc), EC 3.6.3.8
   ATP [cytosol] + Calcium [extracellular space] + H2O [cytosol] → ADP [cytosol] + Calcium [cytosol] + H+ [cytosol] + Phosphate [cytosol]
   Genes: k141_75_63
   Rhea 18105, 18106; MetaNetX MNXR96434

3. Cytochrome oxidase bd (ubiquinol-8: 2 protons) (CYTBD)
   2 H+ [cytosol] + 0.5 O2 [cytosol] + Ubiquinol-8 [cytosol] → H2O [cytosol] + 2 H+ [extracellular space] + Ubiquinone-8 [cytosol]
   Genes: k141_136_13
   MetaNetX MNXR97031

4. Cytochrome oxidase bd (ubiquinol-8: 2 protons) (periplasm) (CYTBDpp)
   2 H+ [cytosol] + 0.5 O2 [cytosol] + Ubiquinol-8 [cytosol] → H2O [cytosol] + 2 H+ [periplasm] + Ubiquinone-8 [cytosol]
   Genes: k141_136_13
   MetaNetX MNXR97031

5. Hydrogenase (ubiquinone-8: 2 protons) (periplasm) (HYD1pp)
   Hydrogen [cytosol] + 2 H+ [cytosol] + Ubiquinone-8 [cytosol] → 2 H+ [periplasm] + Ubiquinol-8 [cytosol]
   Genes: k141_138_27
   Rhea 29059, 29060; MetaNetX MNXR100753

6. D-lactate dehydrogenase (LDH_D2)
   D-Lactate + Ubiquinone-8 → Pyruvate + Ubiquinol-8  (cytosol)
   Genes: k141_131_39
   Rhea 29079, 29080; MetaNetX MNXR101039

7. NADH dehydrogenase (ubiquinone-8 & 3 protons) (periplasm) (NADH16pp), EC 1.6.5.3
   4 H+ [cytosol] + NADH [cytosol] + Ubiquinone-8 [cytosol] → 3 H+ [periplasm] + NAD+ [cytosol] + Ubiquinol-8 [cytosol]
   Genes: (k141_138_26 and k141_138_27 and k141_138_28 and k141_138_29 and k141_138_31 and k141_138_33 and k141_2_64) or (k141_138_26 and k141_138_27 and k141_138_28 and k141_138_29 and k141_138_31 and k141_138_33 and k141_138_35 and k141_2_64) or (k141_138_26 and k141_138_27 and k141_138_28 and k141_138_31 and k141_138_32 and k141_138_33 and k141_138_35 and k141_2_62 and k141_2_64)
   MetaNetX MNXR101864

8. NADH dehydrogenase (demethylmenaquinone-8 & 3 protons) (periplasm) (NADH18pp), EC 1.6.5.3
   2-Demethylmenaquinone 8 [cytosol] + 4 H+ [cytosol] + NADH [cytosol] → 2-Demethylmenaquinol 8 [cytosol] + 3 H+ [periplasm] + NAD+ [cytosol]
   Genes: (k141_138_26 and k141_138_27 and k141_138_28 and k141_138_29 and k141_138_31 and k141_138_33 and k141_2_64) or (k141_138_26 and k141_138_27 and k141_138_28 and k141_138_29 and k141_138_31 and k141_138_33 and k141_138_35 and k141_2_64)
   MetaNetX MNXR101866

9. NADH dehydrogenase (ubiquinone-8 ) (NADH5)
   H+ + NADH + Ubiquinone-8 → NAD+ + Ubiquinol-8  (cytosol)
   Genes: k141_101_4 or k141_138_35 or k141_27_152 or k141_77_34 or (k141_138_27 and k141_138_28 and k141_138_29 and k141_138_31 and k141_138_33 and k141_138_34 and k141_2_62 and k141_2_64)
   Rhea 29107, 29108; MetaNetX MNXR101872

10. NADH dehydrogenase (demethylmenaquinone-8 & 0 protons) (NADH9)
   2-Demethylmenaquinone 8 + H+ + NADH → 2-Demethylmenaquinol 8 + NAD+  (cytosol)
   Genes: k141_101_4 or k141_27_152 or (k141_138_26 and k141_138_27 and k141_138_28 and k141_138_29 and k141_138_31 and k141_138_33 and k141_2_64) or (k141_138_27 and k141_138_28 and k141_138_29 and k141_138_31 and k141_138_33 and k141_138_34 and k141_2_62 and k141_2_64)
   Rhea 30507, 30508; MetaNetX MNXR101876

11. NADPH Quinone Reductase (Ubiquinone-8) (NADPHQR2)
   H+ + NADPH + Ubiquinone-8 → NADP+ + Ubiquinol-8  (cytosol)
   Genes: k141_77_34
   Rhea 29111, 29112; MetaNetX MNXR101891

12. NAD transhydrogenase (NADTRHD), EC 1.6.1.1, 1.6.1.2, 1.6.1.3
   NAD+ + NADPH → NADH + NADP+  (cytosol)
   Genes: k141_55_50 or k141_76_36
   Rhea 11692, 11693; KEGG R00112; MetaNetX MNXR101898

13. Nitrite Reductase (NADH) (NTRIR2x), EC 1.7.1.15, 1.7.1.4
   5 H+ + 3 NADH + Nitrite → 2 H2O + 3 NAD+ + Ammonium  (cytosol)
   Genes: k141_55_68
   Rhea 24628, 24629; KEGG R00787; MetaNetX MNXR102062

14. Polyphosphate kinase (PPK)
   ATP + Phosphate → ADP + Diphosphate  (cytosol)
   Genes: k141_49_19

15. Polyphosphate kinase (PPK2)
   ATP + Diphosphate → ADP + Inorganic triphosphate  (cytosol)
   Genes: k141_49_19

16. Succinate dehyrdogenase (SUCD4)
   FADH2 + Ubiquinone-8 → FAD + Ubiquinol-8  (cytosol)
   Genes: k141_79_68
   MetaNetX MNXR104630

17. Succinate dehydrogenase (irreversible) (SUCDi)
   Ubiquinone-8 + Succinate → Fumarate + Ubiquinol-8  (cytosol)
   Genes: k141_128_3 and k141_69_86
   Rhea 29187, 29188; MetaNetX MNXR99641

18. NAD(P) transhydrogenase (periplasm) (THD2pp), EC 1.6.1.1
   2 H+ [periplasm] + NADH [cytosol] + NADP+ [cytosol] → 2 H+ [cytosol] + NAD+ [cytosol] + NADPH [cytosol]
   Genes: k141_55_50
   MetaNetX MNXR104805

19. Thioredoxin reductase (NADPH) (TRDR), EC 1.6.4.5, 1.8.1.9
   H+ + NADPH + Oxidized thioredoxin → NADP+ + Reduced thioredoxin  (cytosol)
   Genes: k141_105_261 or k141_110_2 or k141_18_1 or k141_48_17 or k141_86_27 or k141_88_19 or (k141_18_1 and k141_86_27) or (k141_18_1 and k141_88_20) or (k141_105_146 and k141_18_1 and k141_86_27)
   KEGG R02016; MetaNetX MNXR104766

20. Cytochrome oxidase bd (menaquinol-8: 2 protons) (periplasm) (CYTBD2pp)
   2 H+ [cytosol] + Menaquinol 8 [cytosol] + 0.5 O2 [cytosol] → H2O [cytosol] + 2 H+ [periplasm] + Menaquinone 8 [cytosol]
   Genes: k141_136_13 or (k141_136_13 and k141_26_28 and k141_7_91 and k141_7_92)
   MetaNetX MNXR97032

21. NADH dehydrogenase (menaquinone-8 & 0 protons) (NADH10)
   H+ + Menaquinone 8 + NADH → Menaquinol 8 + NAD+  (cytosol)
   Genes: k141_101_4 or k141_27_152 or (k141_138_26 and k141_138_27 and k141_138_28 and k141_138_29 and k141_138_31 and k141_138_33 and k141_2_64) or (k141_138_27 and k141_138_28 and k141_138_29 and k141_138_31 and k141_138_33 and k141_138_34 and k141_2_62 and k141_2_64)
   Rhea 29243, 29244; MetaNetX MNXR101863

22. Quinol monooxygenase (menaquinol 8) (QMO3)
   Menaquinol 8 + 2 O2 → 2 H+ + Menaquinone 8 + 2 Superoxide anion  (cytosol)
   Rhea 29183, 29184; MetaNetX MNXR103393

23. NADH dehydrogenase (menaquinone-8 & 3 protons) (periplasm) (NADH17pp), EC 1.6.5.3
   4 H+ [cytosol] + Menaquinone 8 [cytosol] + NADH [cytosol] → 3 H+ [periplasm] + Menaquinol 8 [cytosol] + NAD+ [cytosol]
   Genes: (k141_138_26 and k141_138_27 and k141_138_28 and k141_138_29 and k141_138_31 and k141_138_33 and k141_2_64) or (k141_138_26 and k141_138_27 and k141_138_28 and k141_138_29 and k141_138_31 and k141_138_33 and k141_138_35 and k141_2_64)
   MetaNetX MNXR101865